One subsystem of YT_bin_21_pep (JianfengLiu1/Biohydrogen_GEMs_iMeta), a genome-scale metabolic model of an organism or community that the file does not name: 4 reactions and 2 genes.
The model file names no subsystems; reactions are grouped by the subsystem or pathway that their identifiers have in BiGG, VMH, KEGG or MetaCyc, so a group may be only a fragment of its pathway.

- 4-Imidazolone-5-propanoate + H2O → N-Formimidoyl-L-glutamate in the cytosol. Imidazolonepropionase (EC 3.5.2.7), encoded by YT_bin_21_GM000768.
- Carbamoyl phosphate + L Ornithine ⇌ L-Citrulline + H+ + Phosphate in the cytosol. Ornithine carbamoyltransferase (EC 2.1.3.3), encoded by YT_bin_21_GM000428.
- 1-(5-Phosphoribosyl)-AMP + H2O + H+ → 1-(5-Phosphoribosyl)-5-[(5-phosphoribosylamino)methylideneamino]imidazole-4-carboxamide in the cytosol. Phosphoribosyl AMP cyclohydrolase (EC 3.5.4.19), no gene assigned.
- D-erythro-1-(Imidazol-4-yl)glycerol 3-phosphate + H+ → H2O + 3-(Imidazol-4-yl)-2-oxopropyl phosphate in the cytosol. Imidazoleglycerol phosphate dehydratase (EC 4.2.1.19), no gene assigned.

Subsystem: Amino acids and related molecules